Primary bile acid biosynthesis in Lactiplantibacillus plantarum
Subsystem of Lactobacillus plantarum strain E2C2 (Tjmoutinho/Lactobacillus), a genome-scale metabolic model of Lactiplantibacillus plantarum. It holds 6 reactions and 5 genes.
The model file names no subsystems; reactions are grouped by the subsystem or pathway that their identifiers have in BiGG, VMH, KEGG or MetaCyc, so a group may be only a fragment of its pathway.

1. chenodeoxycholoyltaurine amidohydrolase, EC 3.5.1.24, 3.5.1.74
   H2O + Taurochenodeoxycholate <=> Taurine + Chenodiol  (cytosol)
   Genes: 1590_._193_._peg_._1118

2. Taurocholate amidohydrolase, EC 3.5.1.24
   H2O + Taurocholate <=> Taurine + Cholate  (cytosol)
   Genes: 1590_._193_._peg_._1118

3. Glycocholate amidohydrolase, EC 3.5.1.24
   H2O + Glycocholate <=> Glycine + Cholate  (cytosol)
   Genes: 1590_._193_._peg_._1118

4. Glycochenodeoxycholate amidohydrolase, EC 3.5.1.24
   H2O + Glycochenodeoxycholate <=> Glycine + Chenodiol  (cytosol)
   Genes: 1590_._193_._peg_._1118

5. 3alpha,7alpha,12alpha-trihydroxy-5beta-cholanoyl-CoA:propanoyl-CoA C-acyltransferase, EC 2.3.1.176
   Propionyl-CoA + Choloyl-CoA <=> CoA + 3alpha,7alpha,12alpha-Trihydroxy-5beta-24-oxocholestanoyl-CoA  (cytosol)
   Genes: 1590_._193_._peg_._1163 or 1590_._193_._peg_._1762 or 1590_._193_._peg_._2700 or 1590_._193_._peg_._473

6. Propanoyl-CoA:acetyl-CoA C-acyltransferase, EC 2.3.1.176
   Propionyl-CoA + Chenodeoxycholoyl-CoA <=> CoA + 3alpha,7alpha-Dihydroxy-5beta-24-oxocholestanoyl-CoA  (cytosol)
   Genes: 1590_._193_._peg_._1163 or 1590_._193_._peg_._1762 or 1590_._193_._peg_._2700 or 1590_._193_._peg_._473